2,5-xylenol and 3,5-xylenol degradation in Bifidobacterium animalis
Subsystem of YL2 (AGStecher/OMM12-Resource), a genome-scale metabolic model of Bifidobacterium animalis. It holds 3 reactions and 3 genes.

reaction | equation | compartment | EC | gene rule | PMID
rxn01902_c0: Phenylethylalcohol:NAD+ oxidoreductase | NAD + 2-phenylethanol <=> H+ + NADH + alpha-Tolualdehyde | cytosol | 1.1.1.1 | QQQ90558_1 | -
rxn02749_c0: (R)-2-Methylmalate hydro-lyase | D-Citramalate <=> H2O + Citraconate | cytosol | 4.2.1.35 | QQQ89761_1 and QQQ89762_1 | -
rxn02996_c0: 4-Hydroxyphenylethanol:NAD+ oxidoreductase | NAD + Tyrosol <=> H+ + NADH + 4-Hydroxyphenylacetaldehyde | cytosol | 1.1.1.1 | QQQ90558_1 | -

Genes: QQQ90558_1, QQQ89761_1, QQQ89762_1